CoA synthesis in Staphylococcus aureus subsp aureus 122051
Subsystem of AGORA2 Staphylococcus aureus subsp aureus 122051, a genome-scale metabolic model of Staphylococcus aureus subsp aureus 122051, version 2.01. It holds 11 reactions and 10 genes.

- apoprotein + CoA → acyl carrier protein + H+ + adenosine 3,5-bismonophosphate(4-) in the cytosol. acyl-carrier protein synthase (EC 2.7.8.7), encoded by S122051_RS10350.
- 3-methyl-2-oxobutanoate + H2O + 5,10-Methylenetetrahydrofolate → 2-Dehydropantoate + 5,6,7,8-Tetrahydrofolate in the cytosol. 3-methyl-2-oxobutanoate hydroxymethyltransferase (EC 2.1.2.11), encoded by 1137131.3.170.peg.
- 2-Dehydropantoate + H+ + NADPH → NADP+ + (R)-Pantoate in the cytosol. 2-dehydropantoate 2-reductase (EC 1.1.1.169), encoded by 1137131.3.169.peg or 1137131.3.373.peg.
- beta-alanine + ATP + (R)-Pantoate → AMP + H+ + (R)-Pantothenate + Diphosphate in the cytosol. pantothenate synthase (EC 6.3.2.1), encoded by 1137131.3.171.peg.
- ATP + (R)-Pantothenate → D-4-Phosphopantothenate + ADP + H+ in the cytosol. Pantothenate Kinase (EC 2.7.1.33), encoded by 1137131.3.323_8.peg.
- D-4-Phosphopantothenate + ATP + L-cysteine → N-((R)-4-Phosphopantothenoyl)-L-cysteine + AMP + H+ + Diphosphate in the cytosol. Phosphopantothenate-Cysteine Ligase (EC 6.3.2.-, 6.3.2.5), encoded by S122051_RS09820.
- N-((R)-4-Phosphopantothenoyl)-L-cysteine + H+ → CO2 + Pantetheine 4-phosphate in the cytosol. Phosphopantothenoylcysteine Decarboxylase (EC 4.1.1.36), encoded by 1137131.3.1109.peg.
- ATP + H+ + Pantetheine 4-phosphate → Dephospho-CoA + Diphosphate in the cytosol. Phosphopantetheine Adenylyltransferase (Ec 2.7.7.3), encoded by 1137131.3.1997_15.peg.
- ATP + Dephospho-CoA → ADP + CoA + H+ in the cytosol. Dephospho Coenzyme A Kinase (EC 2.7.1.24), encoded by 1137131.3.1629_12.peg.
- ATP + pantetheine ⇌ ADP + H+ + Pantetheine 4-phosphate in the cytosol. ATP:Pantothenate 4-Phosphotransferase (EC 2.7.1.33), encoded by 1137131.3.323_8.peg.
- D-4-Phosphopantothenate + CTP + L-cysteine → N-((R)-4-Phosphopantothenoyl)-L-cysteine + CMP + H+ + Diphosphate in the cytosol. (R)-4-Phosphopantothenate:L-Cysteine Ligase Ec:6.3.2.5, encoded by 1137131.3.1109.peg.